# Pantothenate and CoA biosynthesis - Chlamydia trachomatis G/11074
KEGG pathway ctn00770
Organism: Chlamydia trachomatis G/11074 (Prokaryotes > Bacteria > Chlamydiota > Chlamydia)
Derived from the reference map by orthology, which does not show that the pathway is active here.
Class: Metabolism > Metabolism of cofactors and vitamins

Reactions
  Dephospho-CoA => CoA. ATP + Dephospho-CoA <=> ADP + CoA (R00130, EC 2.7.1.24). Catalysed by dephospho-CoA kinase: coaE (G11074_02585).
  CoA + Apo-[acyl-carrier protein] => Acyl-carrier protein + Adenosine 3',5'-bisphosphate. CoA + Apo-[acyl-carrier protein] <=> Adenosine 3',5'-bisphosphate + Acyl-carrier protein (R01625, EC 2.7.8.7). Catalysed by holo-[acyl-carrier protein] synthase: acpS (G11074_00515).
